NAD Biosynthesis in an organism or community that the file does not name
Subsystem of bit25955-sup-0003-suppdata-s3 (SifIngi/adipic_acid_cell_factory_design), a genome-scale metabolic model of an organism or community that the file does not name. It holds 22 reactions and 12 genes.

reaction | equation | compartment | EC | gene rule | PMID
NADDPp: NAD diphosphatase, peroxisomal | H2O + NAD+ => 2 H+ + AMP + NMN | peroxisome | 3.6.1.22, 3.6.1.9 | CTRG_02806 | -
NADK: NAD kinase | NAD+ + ATP => H+ + NADP+ + ADP | cytoplasm | 2.7.1.86 | CTRG_02249 or CTRG_05636 | -
NADKm: NAD kinase, mitochondrial | NAD+ + ATP => H+ + ADP + NADP+ | mitochondrion | 2.7.1.86 | CTRG_02249 or CTRG_05636 | -
NADN: NAD nucleosidase | H2O + NAD+ => H+ + ADPribose + Nicotinamide | cytoplasm | 3.2.2.5, 3.2.2.6, 3.5.1.- | CTRG_03242 | -
NNAMr: nicotinamidase, reversible | H2O + Nicotinamide <=> Ammonium + Nicotinate | cytoplasm | 3.5.1.19 | CTRG_05150 | -
NAPRT: NAPRTase | H+ + 5-Phospho-alpha-D-ribose 1-diphosphate + Nicotinate => Diphosphate + Nicotinate D-ribonucleotide | cytoplasm | 6.3.4.21 | CTRG_05154 | -
NNAT: nicotinate-nucleotide adenylyltransferase | H+ + ATP + Nicotinate D-ribonucleotide => Diphosphate + Deamino-NAD+ | cytoplasm | 2.7.7.1 | CTRG_01044 | -
NADS1: NAD synthase (nh3) | Ammonium + ATP + Deamino-NAD+ => H+ + NAD+ + AMP + Diphosphate | cytoplasm | 6.3.5.1 | CTRG_01244 | -
PNP: purine-nucleoside phosphorylase | Phosphate + N-Ribosylnicotinamide <=> H+ + Nicotinamide + alpha-D-Ribose 1-phosphate | cytoplasm | 2.4.2, 2.4.2.1 | CTRG_01682 | -
NADNm: NAD nucleosidase, mitochondrial | H2O + NAD+ => H+ + ADPribose + Nicotinamide | mitochondrion | 3.2.2.5, 3.2.2.6, 3.5.1.- | CTRG_03242 | -
NNAMrm: nicotinamidase, reversible, mitochondrial | H2O + Nicotinamide <=> Ammonium + Nicotinate | mitochondrion | 3.5.1.19 | CTRG_05150 | -
NAPRTm: NAPRTase, mitochondrial | H+ + Nicotinate + 5-Phospho-alpha-D-ribose 1-diphosphate => Diphosphate + Nicotinate D-ribonucleotide | mitochondrion | 6.3.4.21 | CTRG_05154 | -
NNATm: nicotinate-nucleotide adenylyltransferase, mitochondrial | H+ + ATP + Nicotinate D-ribonucleotide => Diphosphate + Deamino-NAD+ | mitochondrion | 2.7.7.1 | CTRG_01044 | -
NADPPPS: NADP phosphatase | H2O + NADP+ => Phosphate + NAD+ | cytoplasm | 3.1.3.-, 3.1.3.1, 3.1.3.2 | - | -
NADPPPSm: NADP phosphatase | H2O + NADP+ => NAD+ + Phosphate | mitochondrion | 3.1.3.-, 3.1.3.1, 3.1.3.2 | - | -
NMNATm: nicotinamide-nucleotide adenylyltransferase, mitochondrial | H+ + ATP + NMN => NAD+ + Diphosphate | mitochondrion | 2.7.7.1 | CTRG_01044 | -
NNDPR: nicotinate-nucleotide diphosphorylase (carboxylating) | 2 H+ + 5-Phospho-alpha-D-ribose 1-diphosphate + Quinolinate => CO2 + Diphosphate + Nicotinate D-ribonucleotide | cytoplasm | 2.4.2.19 | CTRG_03983 | -
NNDPRm: nicotinate-nucleotide diphosphorylase (carboxylating), mitochondrial | 2 H+ + 5-Phospho-alpha-D-ribose 1-diphosphate + Quinolinate => CO2 + Diphosphate + Nicotinate D-ribonucleotide | mitochondrion | 2.4.2.19 | CTRG_03983 | -
PUNP1m: purine-nucleoside phosphorylase (Adenosine), mitochondrial | Phosphate + Adenosine <=> Adenine + alpha-D-Ribose 1-phosphate | mitochondrion | 2.4.2.1 | CTRG_02598 | -
PUNP3m: purine-nucleoside phosphorylase (Guanosine), mitochondrial | Phosphate + Guanosine <=> Guanine + alpha-D-Ribose 1-phosphate | mitochondrion | 2.4.2.1 | CTRG_02598 | -
RNMK: ribosylnicotinamide kinase | ATP + N-Ribosylnicotinamide => H+ + ADP + NMN | cytoplasm | 2.7.1.22 | CTRG_00387 | -
NMNAT: nicotinamide-nucleotide adenylyltransferase | H+ + ATP + NMN => NAD+ + Diphosphate | cytoplasm | 2.7.7.1 | CTRG_01044 | -